One subsystem of EMBL GEMs Ochrobactrum anthropi ATCC 49188, a genome-scale metabolic model of Ochrobactrum anthropi ATCC 49188: 22 reactions and 20 genes.
The model file names no subsystems; reactions are grouped by the subsystem or pathway that their identifiers have in BiGG, VMH, KEGG or MetaCyc, so a group may be only a fragment of its pathway.

reaction | equation | compartment | EC | gene rule | PMID
Adenylosuccinate synthase | L-Aspartate + GTP + IMP -> N6-(1,2-Dicarboxyethyl)-AMP + GDP + 2 H+ + Phosphate | cytosol | 6.3.4.4 | IR196_RS19940 | -
Adenylsuccinate lyase | N6-(1,2-Dicarboxyethyl)-AMP <-> AMP + Fumarate | cytosol | 4.3.2.2 | WP_012092235.1 | -
Adenylosuccinate lyase | (S)-2-[5-Amino-1-(5-phospho-D-ribosyl)imidazole-4-carboxamido]succinate <-> 5-Amino-1-(5-Phospho-D-ribosyl)imidazole-4-carboxamide + Fumarate | cytosol | 4.3.2.2 | WP_012092235.1 | -
Phosphoribosylaminoimidazolecarboxamide formyltransferase | 10-Formyltetrahydrofolate + 5-Amino-1-(5-Phospho-D-ribosyl)imidazole-4-carboxamide <-> 5-Formamido-1-(5-phospho-D-ribosyl)imidazole-4-carboxamide + 5,6,7,8-Tetrahydrofolate | cytosol | 2.1.2.3 | WP_012091248.1 | -
IMP cyclohydrolase | H2O + IMP <-> 5-Formamido-1-(5-phospho-D-ribosyl)imidazole-4-carboxamide | cytosol | 3.5.4.10 | WP_012091248.1 | -
Phosphoribosylglycinamide formyltransferase | 10-Formyltetrahydrofolate + N1-(5-Phospho-D-ribosyl)glycinamide <-> N2-Formyl-N1-(5-phospho-D-ribosyl)glycinamide + H+ + 5,6,7,8-Tetrahydrofolate | cytosol | 2.1.2.2 | WP_012092377.1 | -
Phosphoribosylformylglycinamidine synthase | ATP + N2-Formyl-N1-(5-phospho-D-ribosyl)glycinamide + L-Glutamine + H2O -> ADP + 2-(Formamido)-N1-(5-phospho-D-ribosyl)acetamidine + L-Glutamate + H+ + Phosphate | cytosol | 6.3.5.3 | WP_010661202.1 or WP_012091922.1 | -
Phosphoribosylaminoimidazole synthase | ATP + 2-(Formamido)-N1-(5-phospho-D-ribosyl)acetamidine -> ADP + 5-amino-1-(5-phospho-D-ribosyl)imidazole + 2 H+ + Phosphate | cytosol | 6.3.3.1 | WP_012092376.1 | -
Aspartate carbamoyltransferase | L-Aspartate + Carbamoyl phosphate -> N-Carbamoyl-L-aspartate + H+ + Phosphate | cytosol | 2.1.3.2 | WP_012093049.1 | -
Dihydroorotase | (S)-Dihydroorotate + H2O <-> N-Carbamoyl-L-aspartate + H+ | cytosol | 3.5.2.3 | IR196_RS13130 or WP_012093050.1 | -
CTP synthase (glutamine) | ATP + L-Glutamine + H2O + UTP -> ADP + CTP + L-Glutamate + 2 H+ + Phosphate | cytosol | 6.3.4.2 | pyrG | -
Dihydoorotic acid dehydrogenase (quinone8) | (S)-Dihydroorotate + Ubiquinone-8 -> Orotate + Ubiquinol-8 | cytosol | - | WP_012090704.1 | -
Orotate phosphoribosyltransferase | Orotidine 5'-phosphate + Diphosphate <-> Orotate + 5-Phospho-alpha-D-ribose 1-diphosphate | cytosol | 2.4.2.10 | pyrE | -
Glutamine phosphoribosyldiphosphate amidotransferase | L-Glutamine + H2O + 5-Phospho-alpha-D-ribose 1-diphosphate -> L-Glutamate + Diphosphate + 5-Phospho-beta-D-ribosylamine | cytosol | 2.4.2.14 | WP_012090830.1 | -
Phosphoribosylglycinamide synthase | ATP + Glycine + 5-Phospho-beta-D-ribosylamine <-> ADP + N1-(5-Phospho-D-ribosyl)glycinamide + H+ + Phosphate | cytosol | 6.3.4.13 | WP_012090805.1 or WP_012092376.1 | -
Dihydroorotic acid (menaquinone-8) | (S)-Dihydroorotate + Menaquinone 8 -> Menaquinol 8 + Orotate | cytosol | - | WP_012090704.1 | -
Dihydoorotic acid dehydrogenase  irreversible | (S)-Dihydroorotate + O2 -> Hydrogen peroxide + Orotate | cytosol | 1.3.99.11 | WP_012090704.1 | -
IMP dehydrogenase | H2O + IMP + Nicotinamide adenine dinucleotide -> H+ + Nicotinamide adenine dinucleotide - reduced + Xanthosine 5'-phosphate | cytosol | 1.1.1.205 | WP_011982768.1 | -
GMP synthase | ATP + Ammonium + Xanthosine 5'-phosphate -> AMP + GMP + 2 H+ + Diphosphate | cytosol | 6.3.5.2 | WP_011982728.1 or WP_040128756.1 | -
GMP synthase | ATP + L-Glutamine + H2O + Xanthosine 5'-phosphate -> AMP + L-Glutamate + GMP + 2 H+ + Diphosphate | cytosol | 6.3.5.2 | WP_011982728.1 or WP_040128756.1 | -
Orotidine-5'-phosphate decarboxylase | H+ + Orotidine 5'-phosphate -> CO2 + UMP | cytosol | 4.1.1.23 | WP_012091024.1 | -
Phosphoribosylaminoimidazolesuccinocarboxamide synthase | 5-amino-1-(5-phospho-D-ribosyl)imidazole-4-carboxylate + L-Aspartate + ATP -> (S)-2-[5-Amino-1-(5-phospho-D-ribosyl)imidazole-4-carboxamido]succinate + ADP + H+ + Phosphate | cytosol | 6.3.2.6 | purC | -

Subsystem: Purine and Pyrimidine Biosynthesis